A KEGG organism pathway
Organism: Streptococcus sp. VT 162 (Prokaryotes > Bacteria > Bacilli > Streptococcus)
The steps and any description are KEGG's general ones. This genome's genes are matched to them by orthology.

## Reactions
* L-Aspartate => 4-Phospho-L-aspartate. ATP + L-Aspartate <=> ADP + 4-Phospho-L-aspartate (R00480, EC 2.7.2.4). Catalysed by aspartate kinase: V470_07885.
* Pyruvate + L-Aspartate 4-semialdehyde => (2S,4S)-4-Hydroxy-2,3,4,5-tetrahydrodipicolinate. L-Aspartate 4-semialdehyde + Pyruvate <=> (2S,4S)-4-Hydroxy-2,3,4,5-tetrahydrodipicolinate + H2O (R10147, EC 4.3.3.7). Catalysed by 4-hydroxy-tetrahydrodipicolinate synthase: V470_04915.
* (2S,4S)-4-Hydroxy-2,3,4,5-tetrahydrodipicolinate => 2,3,4,5-Tetrahydrodipicolinate. 2,3,4,5-Tetrahydrodipicolinate + NAD+ + H2O <=> (2S,4S)-4-Hydroxy-2,3,4,5-tetrahydrodipicolinate + NADH + H+ (R04198, EC 1.17.1.8). Catalysed by 4-hydroxy-tetrahydrodipicolinate reductase: V470_02840.
* (2S,4S)-4-Hydroxy-2,3,4,5-tetrahydrodipicolinate => 2,3,4,5-Tetrahydrodipicolinate. 2,3,4,5-Tetrahydrodipicolinate + NADP+ + H2O <=> (2S,4S)-4-Hydroxy-2,3,4,5-tetrahydrodipicolinate + NADPH + H+ (R04199, EC 1.17.1.8). Catalysed by 4-hydroxy-tetrahydrodipicolinate reductase: V470_02840.

## Other genes on the map
* V470_04920: aspartate-semialdehyde dehydrogenase [K00133; EC 1.2.1.11]

Name of this pathway: Monobactam biosynthesis - Streptococcus sp. VT 162
KEGG pathway stv00261
Class: Metabolism > Biosynthesis of other secondary metabolites
